Reactions with no subsystem in Bradyrhizobium japonicum USDA 6 (part 2 of 2)
Subsystem of KBase model GCF_000284375.1, a genome-scale metabolic model of Bradyrhizobium japonicum USDA 6. It holds 235 reactions and 285 genes.

reaction | equation | compartment | EC | gene rule | PMID
rxn12640_c0: methionyl aminopeptidase | H2O + ala-L-glu-L <=> L-Glutamate + L-Alanine | cytosol | - | (BJ6T_RS41875 and BJ6T_RS17070) or BJ6T_RS27400 or BJ6T_RS40185 | -
rxn02339_c0: 4-Hydroxy-L-glutamate:2-oxoglutarate aminotransferase | 2-Oxoglutarate + 4-Hydroxy-L-glutamate <=> L-Glutamate + 4-Hydroxy-2-oxoglutarate | cytosol | 2.6.1.23 | BJ6T_RS26165 and BJ6T_RS12515 and BJ6T_RS29365 and BJ6T_RS29085 and BJ6T_RS09195 and BJ6T_RS14485 and BJ6T_RS37185 | -
rxn02792_c0: gamma-glutamyltranspeptidase family protein | L-Glutamate + H+ + L-3-Cyanoalanine => H2O + CO2 + gamma-Glutamyl-3-aminopropiononitrile | cytosol | 2.3.2.2 | BJ6T_RS10880 and BJ6T_RS33200 and BJ6T_RS35800 and BJ6T_RS42265 and BJ6T_RS03730 and BJ6T_RS36730 and BJ6T_RS02670 and BJ6T_RS16245 | -
rxn11544_c0: Hydrogenobyrinate  <=> Hydrogenobyrinate a,c diamide | H2O + 2 ATP + 2 L-Glutamine + Hydrogenobyrinate <=> 2 ADP + PPi + 2 L-Glutamate + H+ + Hydrogenobyrinate diamide | cytosol | - | BJ6T_RS09365 | -
rxn12644_c0: methionyl aminopeptidase | H2O + ala-L-Thr-L <=> L-Alanine + L-Threonine | cytosol | - | (BJ6T_RS41875 and BJ6T_RS17070) or BJ6T_RS27400 or BJ6T_RS40185 | -
rxn12639_c0: aminopeptidase | H2O + Ala-Gln <=> L-Alanine + L-Glutamine | cytosol | 3.4.13.18 | (BJ6T_RS41875 and BJ6T_RS17070) or BJ6T_RS27400 or BJ6T_RS40185 | -
rxn12633_c0: aminopeptidase | H2O + ala-L-asp-L <=> L-Alanine + L-Aspartate | cytosol | 3.4.13.18 | (BJ6T_RS41875 and BJ6T_RS17070) or BJ6T_RS27400 or BJ6T_RS40185 | -
rxn12642_c0: aminopeptidase | H2O + Ala-His <=> L-Alanine + L-Histidine | cytosol | 3.4.13.18 | (BJ6T_RS41875 and BJ6T_RS17070) or BJ6T_RS27400 or BJ6T_RS40185 | -
rxn12636_c0: methionyl aminopeptidase | H2O + H+ + met-L-ala-L <=> L-Alanine + L-Methionine | cytosol | - | (BJ6T_RS41875 and BJ6T_RS17070) or BJ6T_RS27400 or BJ6T_RS40185 | -
rxn12635_c0: aminopeptidase | H2O + Gly-Met <=> Glycine + L-Methionine | cytosol | 3.4.13.18 | (BJ6T_RS41875 and BJ6T_RS17070) or BJ6T_RS27400 or BJ6T_RS40185 | -
rxn12845_c0: Gly-Leu aminopeptidase | H2O + Gly-Leu <=> Glycine + L-Leucine | cytosol | 3.4.11.2 | (BJ6T_RS41875 and BJ6T_RS17070) or BJ6T_RS27400 or BJ6T_RS40185 | -
rxn12645_c0: methionyl aminopeptidase | H2O + gly-asn-L <=> Glycine + L-Asparagine | cytosol | - | (BJ6T_RS41875 and BJ6T_RS17070) or BJ6T_RS27400 or BJ6T_RS40185 | -
rxn05432_c0: 14-methyl-trans-pentadec-2-enoyl-ACP:NADP+ oxidoreductase (A-specific) | NADPH + H+ + 14-methyl-trans-pentadec-2-enoyl-ACP => NADP + 14-methyl-pentadecanoyl-ACP | cytosol | 1.3.1.0 | BJ6T_RS32425 and BJ6T_RS14020 and BJ6T_RS06300 | -
rxn05424_c0: 10-methyl-trans-undec-2-enoyl-ACP:NADP+ oxidoreductase (A-specific) | NADPH + H+ + 10-methyl-trans-undec-2-enoyl-ACP => NADP + 10-methyl-undecanoyl-ACP | cytosol | 1.3.1.0 | BJ6T_RS32425 and BJ6T_RS14020 and BJ6T_RS06300 | -
rxn05425_c0: 10-methyl-undecanoyl-ACP:malonyl-[acyl-carrier-protein] C-acyltransferase (decarboxylating) | Malonyl-acyl-carrierprotein- + 10-methyl-undecanoyl-ACP => CO2 + ACP + 12-methyl-3-oxo-tridecanoyl-ACP | cytosol | 2.3.1.0 | BJ6T_RS35120 and BJ6T_RS29070 and BJ6T_RS22550 and BJ6T_RS27500 | -
rxn05426_c0: 12-methyl-3-oxo-tridecanoyl-ACP:NADP+ oxidoreductase | NADPH + H+ + 12-methyl-3-oxo-tridecanoyl-ACP <=> NADP + 12-methyl-3-hydroxy-tridecanoyl-ACP | cytosol | 1.1.1.0 | BJ6T_RS21575 and BJ6T_RS37045 and BJ6T_RS00125 and BJ6T_RS07775 and BJ6T_RS23410 and BJ6T_RS08420 and BJ6T_RS29910 and BJ6T_RS26790 and BJ6T_RS34000 and BJ6T_RS32975 and BJ6T_RS34120 and BJ6T_RS05830 and BJ6T_RS19705 and BJ6T_RS12610 and BJ6T_RS28030 and BJ6T_RS27510 and BJ6T_RS07705 and BJ6T_RS11690 and BJ6T_RS03505 and BJ6T_RS21545 | -
rxn10060_c0: NAD kinase (dTTP) | NAD + TTP <=> NADP + H+ + dTDP | cytosol | 2.7.1.23 | BJ6T_RS20385 | -
rxn10307_c0: palmitoyl-lipoteichoic acid synthesis (n=24), linked, N-acetylglucosamine substituted | 24 UDP-N-acetylglucosamine + Palmitoyllipoteichoic acid (n=24), linked, unsubstituted <=> 24 UDP + Palmitoyllipoteichoic acid (n=24), linked, N-acetyl-D-glucosamine | cytosol | 2.7.8.- | BJ6T_RS18135 | -
rxn12638_c0: methionyl aminopeptidase | H2O + gly-pro-L => Glycine + L-Proline | cytosol | - | (BJ6T_RS41875 and BJ6T_RS17070) or BJ6T_RS27400 or BJ6T_RS40185 | -
rxn02268_c0: (S)-2-methylbutanoyl-CoA:oxygen 2,3-oxidoreductase | O2 + 2 2-Methylbutyryl-CoA => 2 H2O + 2 Tiglyl-CoA | cytosol | 1.3.99.2 | (BJ6T_RS07500 and BJ6T_RS07505) or (BJ6T_RS35695 and BJ6T_RS12665 and BJ6T_RS25815 and BJ6T_RS00695 and BJ6T_RS04890 and BJ6T_RS10360) | -
rxn05248_c0: FACOAL150(anteiso) | ATP + CoA + fa4 => PPi + AMP + fa4coa | cytosol | 6.2.1.3 | BJ6T_RS00655 and BJ6T_RS28760 and BJ6T_RS30435 and BJ6T_RS07465 and BJ6T_RS17920 and BJ6T_RS12675 and BJ6T_RS24115 and BJ6T_RS06720 and BJ6T_RS06665 and BJ6T_RS29820 and BJ6T_RS07770 and BJ6T_RS07145 and BJ6T_RS40555 and BJ6T_RS04885 and BJ6T_RS41150 and BJ6T_RS19375 and BJ6T_RS32795 and BJ6T_RS40310 and BJ6T_RS32810 and BJ6T_RS03960 and BJ6T_RS03515 and BJ6T_RS02310 and BJ6T_RS36670 and BJ6T_RS31595 and BJ6T_RS05205 and BJ6T_RS31065 and BJ6T_RS30020 and BJ6T_RS27710 and BJ6T_RS29755 | -
rxn05420_c0: 8-methyl-trans-non-2-enoyl-ACP:NADP+ oxidoreductase (A-specific) | NADPH + H+ + 8-methyl-trans-non-2-enoyl-ACP => NADP + 8-methyl-nonanoyl-ACP | cytosol | 1.3.1.0 | BJ6T_RS32425 and BJ6T_RS14020 and BJ6T_RS06300 | -
rxn05421_c0: 8-methyl-nonanoyl-ACP:malonyl-[acyl-carrier-protein] C-acyltransferase (decarboxylating) | Malonyl-acyl-carrierprotein- + 8-methyl-nonanoyl-ACP => CO2 + ACP + 10-methyl-3-oxo-undecanoyl-ACP | cytosol | 2.3.1.0 | BJ6T_RS35120 and BJ6T_RS29070 and BJ6T_RS22550 and BJ6T_RS27500 | -
rxn05422_c0: 10-methyl-3-oxo-undecanoyl-ACP:NADP+ oxidoreductase | NADPH + H+ + 10-methyl-3-oxo-undecanoyl-ACP <=> NADP + 10-methyl-3-hydroxy-undecanoyl-ACP | cytosol | 1.1.1.0 | BJ6T_RS00125 and BJ6T_RS21575 and BJ6T_RS37045 and BJ6T_RS23410 and BJ6T_RS07775 and BJ6T_RS29910 and BJ6T_RS08420 and BJ6T_RS26790 and BJ6T_RS34000 and BJ6T_RS32975 and BJ6T_RS34120 and BJ6T_RS05830 and BJ6T_RS19705 and BJ6T_RS12610 and BJ6T_RS11690 and BJ6T_RS28030 and BJ6T_RS07705 and BJ6T_RS27510 and BJ6T_RS03505 and BJ6T_RS21545 | -
rxn05416_c0: 6-methyl-trans-hept-2-enoyl-ACP:NADP+ oxidoreductase (A-specific) | NADPH + H+ + 6-methyl-trans-hept-2-enoyl-ACP => NADP + 6-methyl-heptanoyl-ACP | cytosol | 1.3.1.0 | BJ6T_RS32425 and BJ6T_RS14020 and BJ6T_RS06300 | -
rxn05417_c0: 6-methyl-heptanoyl-ACP:malonyl-[acyl-carrier-protein] C-acyltransferase (decarboxylating) | Malonyl-acyl-carrierprotein- + 6-methyl-heptanoyl-ACP => CO2 + ACP + 8-methyl-3-oxo-nonanoyl-ACP | cytosol | 2.3.1.0 | BJ6T_RS35120 and BJ6T_RS29070 and BJ6T_RS22550 and BJ6T_RS27500 | -
rxn05418_c0: 8-methyl-3-oxo-nonanoyl-ACP:NADP+ oxidoreductase | NADPH + H+ + 8-methyl-3-oxo-nonanoyl-ACP <=> NADP + 8-methyl-3-hydroxy-nonanoyl-ACP | cytosol | 1.1.1.0 | BJ6T_RS00125 and BJ6T_RS21575 and BJ6T_RS37045 and BJ6T_RS23410 and BJ6T_RS21545 and BJ6T_RS29910 and BJ6T_RS07775 and BJ6T_RS26790 and BJ6T_RS08420 and BJ6T_RS34000 and BJ6T_RS32975 and BJ6T_RS34120 and BJ6T_RS05830 and BJ6T_RS12610 and BJ6T_RS11690 and BJ6T_RS28030 and BJ6T_RS07705 and BJ6T_RS27510 and BJ6T_RS03505 and BJ6T_RS19705 | -
rxn10256_c0: isopentadecanoyl-Diacylglycerol kinase | ATP + 1,2-Diisopentadecanoyl-sn-glycerol <=> ADP + 1,2-diisopentadecanoyl-sn-glycerol 3-phosphate | cytosol | 2.7.1.107 | BJ6T_RS29215 | -
rxn10223_c0: isopentadecanoyl-phosphatidate cytidylyltransferase | CTP + 1,2-diisopentadecanoyl-sn-glycerol 3-phosphate <=> PPi + H+ + CDP-1,2-diisopentadecanoylglycerol | cytosol | 2.7.7.41 | BJ6T_RS23360 | -
rxn10262_c0: isopentadecanoyl-CDPdiacylglycerol:sn-glycerol-3-phosphate 3-phosphatidyltransferase | Glycerol-3-phosphate + CDP-1,2-diisopentadecanoylglycerol <=> CMP + Diisopentadecanoylphosphatidylglycerophosphate | cytosol | 2.7.8.5 | BJ6T_RS27320 and BJ6T_RS08880 | -
rxn10268_c0: isopentadecanoyl-Phosphatidylglycerophosphate phosphohydrolase | H2O + Diisopentadecanoylphosphatidylglycerophosphate => Phosphate + H+ + Diisopentadecanoylphosphatidylglycerol | cytosol | 3.1.3.27 | BJ6T_RS25705 | -
rxn10229_c0: isopentadecanoyl-CDPdiacylglycerol-serine O-phosphatidyltransferase | L-Serine + CDP-1,2-diisopentadecanoylglycerol => CMP + 2 H+ + Diisopentadecanoylphosphatidylserine | cytosol | 2.7.8.8 | BJ6T_RS29130 | -
rxn10235_c0: isopentadecanoyl-phosphatidylserine decarboxylase | 2 H+ + Diisopentadecanoylphosphatidylserine <=> CO2 + Diisopentadecanoylphosphatidylethanolamine | cytosol | 4.1.1.65 | BJ6T_RS29135 | -
rxn10314_c0: anteisopentadecanoyl-lipoteichoic acid synthesis (n=24), linked, N-acetylglucosamine substituted | 24 UDP-N-acetylglucosamine + Anteisopentadecanoyllipoteichoic acid (n=24), linked, unsubstituted <=> 24 UDP + Anteisopentadecanoyllipoteichoic acid (n=24), linked, N-acetyl-D-glucosamine | cytosol | 2.7.8.- | BJ6T_RS18135 | -
rxn05229_c0: NCAIR synthetase and NCAIR mutase | ATP + H2CO3 + AIR => ADP + Phosphate + H+ + 5'-Phosphoribosyl-4-carboxy-5-aminoimidazole | cytosol | - | BJ6T_RS11095 and BJ6T_RS11090 | -
rxn10067_c0: FMN-dependent monooxygenase (hexanesulfonate) | O2 + FMNH2 + hexanesulfonate => H2O + FMN + H+ + Sulfite + hexanal | cytosol | - | BJ6T_RS14450 and BJ6T_RS36680 and BJ6T_RS11550 | -
rxn05450_c0: 14-methyl-trans-pentadec-2-enoyl-ACP:NAD+ oxidoreductase (A-specific) | NADH + H+ + 14-methyl-trans-pentadec-2-enoyl-ACP => NAD + 14-methyl-pentadecanoyl-ACP | cytosol | 1.3.1.0 | BJ6T_RS34535 and BJ6T_RS03785 and BJ6T_RS24800 and BJ6T_RS40880 | -
rxn09997_c0: 4-amino-5-hydroxymethyl-2-methylpyrimidine synthetase | H2O + AIR <=> 0.5 O2 + Phosphate + H+ + Glycolaldehyde + Toxopyrimidine | cytosol | - | BJ6T_RS13360 | -
rxn06673_c0: Acetyl-CoA:carbon-dioxide ligase (ADP-forming) | Acetyl-CoA + Carboxybiotin-carboxyl-carrier protein => Malonyl-CoA + Holo-[carboxylase] | cytosol | 6.4.1.2 | BJ6T_RS03630 and BJ6T_RS00950 | -
rxn05448_c0: 10-methyl-trans-undec-2-enoyl-ACP:NAD+ oxidoreductase (A-specific) | NADH + H+ + 10-methyl-trans-undec-2-enoyl-ACP => NAD + 10-methyl-undecanoyl-ACP | cytosol | 1.3.1.0 | BJ6T_RS34535 and BJ6T_RS03785 and BJ6T_RS24800 and BJ6T_RS40880 | -
rxn05446_c0: 6-methyl-trans-hept-2-enoyl-ACP:NAD+ oxidoreductase (A-specific) | NADH + H+ + 6-methyl-trans-hept-2-enoyl-ACP => NAD + 6-methyl-heptanoyl-ACP | cytosol | 1.3.1.0 | BJ6T_RS34535 and BJ6T_RS03785 and BJ6T_RS24800 and BJ6T_RS40880 | -
rxn09562_c0: guanylate kinase (GMP:dATP) | H+ + dATP + GMP <=> GDP + dADP | cytosol | - | BJ6T_RS06290 and BJ6T_RS27485 | -
rxn13784_c0: RNA transcription | => RNA transcription | cytosol | - | BJ6T_RS21050 and BJ6T_RS05960 and BJ6T_RS09530 and BJ6T_RS21045 and BJ6T_RS21215 and BJ6T_RS35445 and BJ6T_RS22360 and BJ6T_RS03855 | -
rxn00058_c0: Ferrocytochrome-c:oxygen oxidoreductase | O2 + 4 H+ + 4 Cytochrome c2+ <=> 2 H2O + 4 Cytochrome c3+ | cytosol | 1.7.2.1, 1.9.3.1 | BJ6T_RS29190 or BJ6T_RS41510 or BJ6T_RS33735 or BJ6T_RS29195 or BJ6T_RS29185 or BJ6T_RS41505 or BJ6T_RS29200 or BJ6T_RS33740 or BJ6T_RS33745 or BJ6T_RS33750 or BJ6T_RS41485 | -
rxn05735_c0: aldehyde dehydrogenase (aminoacetaldehyde, NAD) | H2O + NAD + Aminoacetaldehyde => NADH + Glycine + 2 H+ | cytosol | - | BJ6T_RS24330 and BJ6T_RS18955 and BJ6T_RS19745 and BJ6T_RS08230 and BJ6T_RS28655 and BJ6T_RS23715 and BJ6T_RS40900 and BJ6T_RS28310 and BJ6T_RS29235 and BJ6T_RS03735 and BJ6T_RS33440 | -
rxn12643_c0: aminopeptidase | H2O + Ala-Leu => L-Alanine + L-Leucine | cytosol | 3.4.13.18 | (BJ6T_RS41875 and BJ6T_RS17070) or BJ6T_RS27400 or BJ6T_RS40185 | -
rxn05251_c0: FACOAL170(anteiso) | ATP + CoA + fa12 => PPi + AMP + fa12coa | cytosol | 6.2.1.3 | BJ6T_RS00655 and BJ6T_RS28760 and BJ6T_RS07465 and BJ6T_RS30435 and BJ6T_RS17920 and BJ6T_RS12675 and BJ6T_RS24115 and BJ6T_RS06720 and BJ6T_RS06665 and BJ6T_RS29820 and BJ6T_RS40555 and BJ6T_RS07145 and BJ6T_RS07770 and BJ6T_RS04885 and BJ6T_RS41150 and BJ6T_RS19375 and BJ6T_RS32795 and BJ6T_RS40310 and BJ6T_RS32810 and BJ6T_RS03960 and BJ6T_RS03515 and BJ6T_RS36670 and BJ6T_RS02310 and BJ6T_RS31595 and BJ6T_RS05205 and BJ6T_RS31065 and BJ6T_RS30020 and BJ6T_RS27710 and BJ6T_RS29755 | -
rxn12224_c0: 2-octaprenyl-6-methoxyphenol hydroxylase | O2 + 2-Octaprenyl-6-methoxyphenol => H2O + 2-Octaprenyl-6-methoxy-1,4-benzoquinone | cytosol | - | BJ6T_RS24535 | -
rxn13782_c0: Protein biosynthesis | => Protein biosynthesis | cytosol | - | BJ6T_RS01270 and BJ6T_RS03280 and BJ6T_RS22260 and BJ6T_RS08480 and BJ6T_RS03830 and BJ6T_RS08945 and BJ6T_RS23450 and BJ6T_RS21220 and BJ6T_RS21075 and BJ6T_RS23335 and BJ6T_RS21160 and BJ6T_RS03300 and BJ6T_RS21120 and BJ6T_RS21155 and BJ6T_RS02180 and BJ6T_RS21115 and BJ6T_RS35080 and BJ6T_RS21140 and BJ6T_RS25350 and BJ6T_RS21190 and BJ6T_RS21100 and BJ6T_RS21185 and BJ6T_RS03945 and BJ6T_RS04095 and BJ6T_RS21110 and BJ6T_RS21105 and BJ6T_RS23880 and BJ6T_RS22280 and BJ6T_RS21070 and BJ6T_RS19130 and BJ6T_RS20270 and BJ6T_RS21135 and BJ6T_RS02885 and BJ6T_RS21170 and BJ6T_RS21040 and BJ6T_RS08820 and BJ6T_RS39810 and BJ6T_RS01825 and BJ6T_RS03305 and BJ6T_RS22725 and BJ6T_RS01820 and BJ6T_RS00810 and BJ6T_RS27190 and BJ6T_RS06840 and BJ6T_RS21175 and BJ6T_RS27530 and BJ6T_RS11080 and BJ6T_RS25075 and BJ6T_RS23920 and BJ6T_RS21130 and BJ6T_RS29165 and BJ6T_RS21165 and BJ6T_RS21090 and BJ6T_RS22270 and BJ6T_RS05900 and BJ6T_RS35085 and BJ6T_RS21205 and BJ6T_RS21150 and BJ6T_RS21035 and BJ6T_RS03290 and BJ6T_RS26345 and BJ6T_RS21025 and BJ6T_RS19320 and BJ6T_RS02165 and BJ6T_RS39795 and BJ6T_RS04690 and BJ6T_RS22730 and BJ6T_RS21145 and BJ6T_RS21210 and BJ6T_RS22095 and BJ6T_RS21125 and BJ6T_RS27535 and BJ6T_RS21095 and BJ6T_RS21180 and BJ6T_RS27545 | -
rxn05463_c0: Octodecanoyl-ACP:NADP+ oxidoreductase (A-specific) | NADPH + H+ + trans-Octodec-2-enoyl-ACP => NADP + Octodecanoyl-ACP | cytosol | 1.3.1.0 | BJ6T_RS32425 and BJ6T_RS14020 and BJ6T_RS06300 | -
rxn10258_c0: isohexadecanoyl-Diacylglycerol kinase | ATP + 1,2-Diisohexadecanoyl-sn-glycerol <=> ADP + 1,2-diisohexadecanoyl-sn-glycerol 3-phosphate | cytosol | 2.7.1.107 | BJ6T_RS29215 | -
rxn10225_c0: isohexadecanoyl-phosphatidate cytidylyltransferase | CTP + 1,2-diisohexadecanoyl-sn-glycerol 3-phosphate <=> PPi + H+ + CDP-1,2-diisohexadecanoylglycerol | cytosol | 2.7.7.41 | BJ6T_RS23360 | -
rxn10231_c0: isohexadecanoyl-CDPdiacylglycerol-serine O-phosphatidyltransferase | L-Serine + CDP-1,2-diisohexadecanoylglycerol => CMP + 2 H+ + Diisohexadecanoylphosphatidylserine | cytosol | 2.7.8.8 | BJ6T_RS29130 | -
rxn10237_c0: isohexadecanoyl-phosphatidylserine decarboxylase | 2 H+ + Diisohexadecanoylphosphatidylserine <=> CO2 + Diisohexadecanoylphosphatidylethanolamine | cytosol | 4.1.1.65 | BJ6T_RS29135 | -
rxn10264_c0: isohexadecanoyl-CDPdiacylglycerol:sn-glycerol-3-phosphate 3-phosphatidyltransferase | Glycerol-3-phosphate + CDP-1,2-diisohexadecanoylglycerol <=> CMP + Diisohexadecanoylphosphatidylglycerophosphate | cytosol | 2.7.8.5 | BJ6T_RS27320 and BJ6T_RS08880 | -
rxn10270_c0: isohexadecanoyl-Phosphatidylglycerophosphate phosphohydrolase | H2O + Diisohexadecanoylphosphatidylglycerophosphate => Phosphate + H+ + Diisohexadecanoylphosphatidylglycerol | cytosol | 3.1.3.27 | BJ6T_RS25705 | -
rxn05412_c0: 4-methyl-trans-pent-2-enoyl-ACP:NADP+ oxidoreductase (A-specific) | NADPH + H+ + 4-methyl-trans-pent-2-enoyl-ACP => NADP + 4-methyl-pentanoyl-ACP | cytosol | 1.3.1.0 | BJ6T_RS32425 and BJ6T_RS14020 and BJ6T_RS06300 | -
rxn05413_c0: 4-methyl-pentanoyl-ACP:malonyl-[acyl-carrier-protein] C-acyltransferase (decarboxylating) | Malonyl-acyl-carrierprotein- + 4-methyl-pentanoyl-ACP => CO2 + ACP + 6-methyl-3-oxo-heptanoyl-ACP | cytosol | 2.3.1.0 | BJ6T_RS35120 and BJ6T_RS29070 and BJ6T_RS22550 and BJ6T_RS27500 | -
rxn05414_c0: 6-methyl-3-oxo-heptanoyl-ACP:NADP+ oxidoreductase | NADPH + H+ + 6-methyl-3-oxo-heptanoyl-ACP <=> NADP + 6-methyl-3-hydroxy-heptanoyl-ACP | cytosol | 1.1.1.0 | BJ6T_RS21575 and BJ6T_RS37045 and BJ6T_RS00125 and BJ6T_RS07775 and BJ6T_RS23410 and BJ6T_RS08420 and BJ6T_RS29910 and BJ6T_RS26790 and BJ6T_RS34000 and BJ6T_RS32975 and BJ6T_RS34120 and BJ6T_RS05830 and BJ6T_RS19705 and BJ6T_RS12610 and BJ6T_RS28030 and BJ6T_RS27510 and BJ6T_RS07705 and BJ6T_RS11690 and BJ6T_RS03505 and BJ6T_RS21545 | -
rxn05428_c0: 12-methyl-trans-tridec-2-enoyl-ACP:NADP+ oxidoreductase (A-specific) | NADPH + H+ + 12-methyl-trans-tridec-2-enoyl-ACP => NADP + 12-methyl-tridecanoyl-ACP | cytosol | 1.3.1.0 | BJ6T_RS32425 and BJ6T_RS14020 and BJ6T_RS06300 | -
rxn05429_c0: 12-methyl-tridecanoyl-ACP:malonyl-[acyl-carrier-protein] C-acyltransferase (decarboxylating) | Malonyl-acyl-carrierprotein- + 12-methyl-tridecanoyl-ACP => CO2 + ACP + 14-methyl-3-oxo-pentadecanoyl-ACP | cytosol | 2.3.1.0 | BJ6T_RS35120 and BJ6T_RS29070 and BJ6T_RS22550 and BJ6T_RS27500 | -
rxn05430_c0: 14-methyl-3-oxo-pentadecanoyl-ACP:NADP+ oxidoreductase | NADPH + H+ + 14-methyl-3-oxo-pentadecanoyl-ACP <=> NADP + 14-methyl-3-hydroxy-pentadecanoyl-ACP | cytosol | 1.1.1.0 | BJ6T_RS00125 and BJ6T_RS21575 and BJ6T_RS37045 and BJ6T_RS23410 and BJ6T_RS21545 and BJ6T_RS29910 and BJ6T_RS07775 and BJ6T_RS26790 and BJ6T_RS08420 and BJ6T_RS34000 and BJ6T_RS32975 and BJ6T_RS34120 and BJ6T_RS05830 and BJ6T_RS12610 and BJ6T_RS11690 and BJ6T_RS28030 and BJ6T_RS07705 and BJ6T_RS27510 and BJ6T_RS03505 and BJ6T_RS19705 | -
rxn00137_c0: Adenosine 3',5'-bisphosphate 3'-phosphohydrolase | H2O + Adenosine 3-5-bisphosphate => Phosphate + AMP | cytosol | 3.1.3.7 | BJ6T_RS36930 | -
rxn08470_c0: FMNH2-dependent monooxygenase (butanesulfonate) | O2 + FMNH2 + butanesulfonate => H2O + FMN + H+ + Sulfite + Butanal | cytosol | 1.14.14.5 | BJ6T_RS14450 and BJ6T_RS36680 and BJ6T_RS11550 | -
rxn10012_c0: acyl-CoA dehydrogenase (decanoyl-CoA) | NADH + H+ + (2E)-Decenoyl-CoA => NAD + Decanoyl-CoA | cytosol | - | BJ6T_RS07500 and BJ6T_RS07505 | -
rxn09996_c0: teichuronic acid (n=45), unlinked, GalNAc-GlcA repeated | 45 UDPglucuronate + 45 UDP-N-acetyl-D-galactosamine <=> 45 UDP + 45 UMP + teichuronic acid (GlcA + GalNac, 45 repeating unit) | cytosol | - | BJ6T_RS17745 | -
rxn02187_c0: 2-Acetolactate methylmutase | ALCTT <=> 2-Oxo-3-hydroxyisovalerate | cytosol | 5.4.99.3 | BJ6T_RS14190 | -
rxn05460_c0: 3-Oxooctodecanoyl-ACP:malonyl-[acyl-carrier-protein] C-acyltransferase (decarboxylating) | hexadecanoyl-acp + Malonyl-acyl-carrierprotein- => CO2 + ACP + 3-Oxooctodecanoyl-ACP | cytosol | 2.3.1.0 | BJ6T_RS35120 and BJ6T_RS29070 and BJ6T_RS22550 and BJ6T_RS27500 | -
rxn05461_c0: 3-Hydroxyoctodecanoyl-ACP:NADP+ oxidoreductase | NADPH + H+ + 3-Oxooctodecanoyl-ACP <=> NADP + 3-Hydroxyoctodecanoyl-ACP | cytosol | 1.1.1.0 | BJ6T_RS00125 and BJ6T_RS37045 and BJ6T_RS21575 and BJ6T_RS07775 and BJ6T_RS23410 and BJ6T_RS29910 and BJ6T_RS21545 and BJ6T_RS26790 and BJ6T_RS08420 and BJ6T_RS34000 and BJ6T_RS32975 and BJ6T_RS34120 and BJ6T_RS05830 and BJ6T_RS07705 and BJ6T_RS12610 and BJ6T_RS11690 and BJ6T_RS27510 and BJ6T_RS28030 and BJ6T_RS03505 and BJ6T_RS19705 | -
rxn10313_c0: isopentadecanoyl-lipoteichoic acid synthesis (n=24), linked, N-acetylglucosamine substituted | 24 UDP-N-acetylglucosamine + Isopentadecanoyllipoteichoic acid (n=24), linked, unsubstituted <=> 24 UDP + Isopentadecanoyllipoteichoic acid (n=24), linked, N-acetyl-D-glucosamine | cytosol | 2.7.8.- | BJ6T_RS18135 | -
rxn04132_c0: rxn04132 | H2O + 5-Hydroxyisourate => CO2 + H+ + (R)-Allantoin | cytosol | - | - | -
rxn10257_c0: anteisopentadecanoyl-Diacylglycerol kinase | ATP + 1,2-Dianteisopentadecanoyl-sn-glycerol <=> ADP + 1,2-dianteisopentadecanoyl-sn-glycerol 3-phosphate | cytosol | 2.7.1.107 | BJ6T_RS29215 | -
rxn10224_c0: anteisopentadecanoyl-phosphatidate cytidylyltransferase | CTP + 1,2-dianteisopentadecanoyl-sn-glycerol 3-phosphate <=> PPi + H+ + CDP-1,2-dianteisopentadecanoylglycerol | cytosol | 2.7.7.41 | BJ6T_RS23360 | -
rxn10230_c0: anteisopentadecanoyl-CDPdiacylglycerol-serine O-phosphatidyltransferase | L-Serine + CDP-1,2-dianteisopentadecanoylglycerol => CMP + 2 H+ + Dianteisopentadecanoylphosphatidylserine | cytosol | 2.7.8.8 | BJ6T_RS29130 | -
rxn10236_c0: anteisopentadecanoyl-phosphatidylserine decarboxylase | 2 H+ + Dianteisopentadecanoylphosphatidylserine <=> CO2 + Dianteisopentadecanoylphosphatidylethanolamine | cytosol | 4.1.1.65 | BJ6T_RS29135 | -
rxn10263_c0: anteisopentadecanoyl-CDPdiacylglycerol:sn-glycerol-3-phosphate 3-phosphatidyltransferase | Glycerol-3-phosphate + CDP-1,2-dianteisopentadecanoylglycerol <=> CMP + Dianteisopentadecanoylphosphatidylglycerophosphate | cytosol | 2.7.8.5 | BJ6T_RS27320 and BJ6T_RS08880 | -
rxn10269_c0: anteisopentadecanoyl-Phosphatidylglycerophosphate phosphohydrolase | H2O + Dianteisopentadecanoylphosphatidylglycerophosphate => Phosphate + H+ + Dianteisopentadecanoylphosphatidylglycerol | cytosol | 3.1.3.27 | BJ6T_RS25705 | -
rxn00559_c0: D-mannose-6-phosphate aldose-ketose-isomerase | D-mannose-6-phosphate <=> D-fructose-6-phosphate | cytosol | 5.3.1.8 | BJ6T_RS14825 and BJ6T_RS20160 and BJ6T_RS18150 and BJ6T_RS17895 | -
rxn00547_c0: ATP:D-fructose 6-phosphotransferase | ATP + D-Fructose <=> ADP + H+ + D-fructose-6-phosphate | cytosol | 2.7.1.1, 2.7.1.4 | BJ6T_RS31370 and BJ6T_RS03955 | -
rxn00558_c0: D-glucose-6-phosphate aldose-ketose-isomerase | D-glucose-6-phosphate <=> D-fructose-6-phosphate | cytosol | 5.3.1.9 | BJ6T_RS12835 | -
rxn10310_c0: isoheptadecanoyl-lipoteichoic acid synthesis (n=24), linked, N-acetylglucosamine substituted | 24 UDP-N-acetylglucosamine + Isoheptadecanoyllipoteichoic acid (n=24), linked, unsubstituted <=> 24 UDP + Isoheptadecanoyllipoteichoic acid (n=24), linked, N-acetyl-D-glucosamine | cytosol | 2.7.8.- | BJ6T_RS18135 | -
rxn05247_c0: FACOAL140(ISO) | ATP + CoA + fa1 => PPi + AMP + fa1coa | cytosol | 6.2.1.3 | BJ6T_RS00655 and BJ6T_RS28760 and BJ6T_RS30435 and BJ6T_RS07465 and BJ6T_RS17920 and BJ6T_RS12675 and BJ6T_RS24115 and BJ6T_RS06720 and BJ6T_RS06665 and BJ6T_RS29820 and BJ6T_RS40555 and BJ6T_RS07145 and BJ6T_RS07770 and BJ6T_RS04885 and BJ6T_RS41150 and BJ6T_RS19375 and BJ6T_RS32795 and BJ6T_RS40310 and BJ6T_RS32810 and BJ6T_RS03960 and BJ6T_RS03515 and BJ6T_RS02310 and BJ6T_RS36670 and BJ6T_RS31595 and BJ6T_RS05205 and BJ6T_RS31065 and BJ6T_RS30020 and BJ6T_RS27710 and BJ6T_RS29755 | -
rxn09978_c0: beta-glucosidase (methyl-alpha-D-glucoside) | H2O + alpha-Methyl-D-glucoside <=> D-Glucose + Methanol | cytosol | 3.2.1.21 | BJ6T_RS16895 | -
rxn00223_c0: D-glucose aldose-ketose-isomerase | D-Glucose <=> D-Fructose | cytosol | 5.3.1.5 | BJ6T_RS05605 | -
rxn09979_c0: beta-glucosidase | H2O + beta-Methylglucoside <=> D-Glucose + Methanol | cytosol | 3.2.1.21 | BJ6T_RS16895 | -
rxn00847_c0: rxn00847 | Pyrroloquinoline-quinone + Methanol => Formaldehyde + PQQH2 | cytosol | 1.1.99.8 | BJ6T_RS16710 | -
rxn12206_c0: malonate carboxy-lyase (biotin-independent/biotin-dependent) | H+ + Malonate => CO2 + Acetate | cytosol | 4.1.1.88, 4.1.1.89 | BJ6T_RS30155 and BJ6T_RS30160 and BJ6T_RS30150 and BJ6T_RS30165 and BJ6T_RS30170 | -
rxn11932_c0: Nitrous-oxide:(acceptor) oxidoreductase (NO-forming) | Quinol + 2 NO <=> H2O + Chinone + Nitrous oxide | cytosol | 1.7.99.7 | BJ6T_RS01325 | -
rxn05445_c0: 4-methyl-trans-pent-2-enoyl-ACP:NAD+ oxidoreductase (A-specific) | NADH + H+ + 4-methyl-trans-pent-2-enoyl-ACP => NAD + 4-methyl-pentanoyl-ACP | cytosol | 1.3.1.0 | BJ6T_RS34535 and BJ6T_RS03785 and BJ6T_RS24800 and BJ6T_RS40880 | -
rxn05449_c0: 12-methyl-trans-tridec-2-enoyl-ACP:NAD+ oxidoreductase (A-specific) | NADH + H+ + 12-methyl-trans-tridec-2-enoyl-ACP => NAD + 12-methyl-tridecanoyl-ACP | cytosol | 1.3.1.0 | BJ6T_RS34535 and BJ6T_RS03785 and BJ6T_RS24800 and BJ6T_RS40880 | -
rxn07438_c0: peptide-methionine:thioredoxin-disulfide S-oxidoreductase | H2O + trdox + Peptide-L-methionine <=> trdrd + Peptide-L-methionine (R)-S-oxide | cytosol | 1.8.4.12 | BJ6T_RS11405 and BJ6T_RS18475 | -
rxn00743_c0: Glycerone phosphate phosphohydrolase (alkaline optimum) | H2O + Glycerone-phosphate => Phosphate + Glycerone | cytosol | 3.1.3.1, 3.1.3.2 | BJ6T_RS05575 and BJ6T_RS07540 and BJ6T_RS02380 and BJ6T_RS27385 and BJ6T_RS42735 | -
rxn10202_c0: glycerol-3-phosphate: acyl-coa acyltransferase (16:0) | H+ + Glycerol-3-phosphate + Palmitoyl-CoA => CoA + 1-hexadecanoyl-sn-glycerol 3-phosphate | cytosol | 2.3.1.15 | BJ6T_RS22545 and BJ6T_RS22195 | -
rxn03236_c0: 4a-hydroxytetrahydrobiopterin hydro-lyase | 4a-Hydroxytetrahydrobiopterin <=> H2O + Dihydrobiopterin | cytosol | 4.2.1.96 | BJ6T_RS02435 | -
rxn05252_c0: FACOAL170(ISO) | ATP + CoA + fa11 => PPi + AMP + fa11coa | cytosol | 6.2.1.3 | BJ6T_RS00655 and BJ6T_RS28760 and BJ6T_RS30435 and BJ6T_RS07465 and BJ6T_RS17920 and BJ6T_RS12675 and BJ6T_RS24115 and BJ6T_RS06720 and BJ6T_RS06665 and BJ6T_RS29820 and BJ6T_RS40555 and BJ6T_RS07770 and BJ6T_RS07145 and BJ6T_RS04885 and BJ6T_RS41150 and BJ6T_RS19375 and BJ6T_RS32795 and BJ6T_RS40310 and BJ6T_RS32810 and BJ6T_RS03960 and BJ6T_RS03515 and BJ6T_RS02310 and BJ6T_RS36670 and BJ6T_RS31595 and BJ6T_RS05205 and BJ6T_RS31065 and BJ6T_RS30020 and BJ6T_RS27710 and BJ6T_RS29755 | -
rxn10309_c0: stearoyl-lipoteichoic acid synthesis (n=24), linked, N-acetylglucosamine substituted | 24 UDP-N-acetylglucosamine + Stearoyllipoteichoic acid (n=24), linked, unsubstituted <=> 24 UDP + Stearoyllipoteichoic acid (n=24), linked, N-acetyl-D-glucosamine | cytosol | 2.7.8.- | BJ6T_RS18135 | -
rxn05249_c0: FACOAL150(ISO) | ATP + CoA + fa3 => PPi + AMP + fa3coa | cytosol | 6.2.1.3 | BJ6T_RS00655 and BJ6T_RS28760 and BJ6T_RS07465 and BJ6T_RS30435 and BJ6T_RS17920 and BJ6T_RS12675 and BJ6T_RS24115 and BJ6T_RS06720 and BJ6T_RS06665 and BJ6T_RS29820 and BJ6T_RS07770 and BJ6T_RS07145 and BJ6T_RS40555 and BJ6T_RS04885 and BJ6T_RS41150 and BJ6T_RS19375 and BJ6T_RS32795 and BJ6T_RS40310 and BJ6T_RS32810 and BJ6T_RS03960 and BJ6T_RS03515 and BJ6T_RS36670 and BJ6T_RS02310 and BJ6T_RS31595 and BJ6T_RS05205 and BJ6T_RS31065 and BJ6T_RS30020 and BJ6T_RS27710 and BJ6T_RS29755 | -
rxn01241_c0: Dihydrolipoamide:NAD+ oxidoreductase | NAD + Dihydrolipoamide <=> NADH + H+ + Lipoamide | cytosol | 1.8.1.4 | BJ6T_RS02000 or BJ6T_RS23755 | -
rxn10315_c0: isohexadecanoyl-lipoteichoic acid synthesis (n=24), linked, N-acetylglucosamine substituted | 24 UDP-N-acetylglucosamine + Isohexadecanoyllipoteichoic acid (n=24), linked, unsubstituted <=> 24 UDP + Isohexadecanoyllipoteichoic acid (n=24), linked, N-acetyl-D-glucosamine | cytosol | 2.7.8.- | BJ6T_RS18135 | -
rxn05447_c0: 8-methyl-trans-non-2-enoyl-ACP:NAD+ oxidoreductase (A-specific) | NADH + H+ + 8-methyl-trans-non-2-enoyl-ACP => NAD + 8-methyl-nonanoyl-ACP | cytosol | 1.3.1.0 | BJ6T_RS34535 and BJ6T_RS03785 and BJ6T_RS24800 and BJ6T_RS40880 | -
rxn05740_c0: 1,4-alpha-glucan-branching enzyme | Phosphate + Glycogen <=> Glucose-1-phosphate + glycogen(n-1) | cytosol | - | BJ6T_RS41645 | -
rxn10013_c0: acyl-CoA dehydrogenase (dodecanoyl-CoA) | NADH + H+ + (2E)-Dodecenoyl-CoA => NAD + Lauroyl-CoA | cytosol | - | BJ6T_RS07500 and BJ6T_RS07505 | -
rxn04133_c0: rxn04133 | H2O + 5-Hydroxyisourate => CO2 + H+ + Allantoin | cytosol | - | - | -
rxn00231_c0: Acetamide amidohydrolase | H2O + Acetamide => NH3 + Acetate | cytosol | 3.5.1.4 | BJ6T_RS01035 and BJ6T_RS04835 | -
rxn10308_c0: myristoyl-lipoteichoic acid synthesis (n=24), linked, N-acetylglucosamine substituted | 24 UDP-N-acetylglucosamine + Myristoyllipoteichoic acid (n=24), linked, unsubstituted <=> 24 UDP + Myristoyllipoteichoic acid (n=24), linked, N-acetyl-D-glucosamine | cytosol | 2.7.8.- | BJ6T_RS18135 | -
rxn00950_c0: Cystathionine L-homocysteine-lyase (deaminating) | H2O + Cystathionine => NH3 + Pyruvate + Homocysteine | cytosol | 4.4.1.8 | BJ6T_RS25685 | -
rxn02185_c0: 2-Acetolactate pyruvate-lyase (carboxylating) | TPP + ALCTT <=> Pyruvate + 2-Hydroxyethyl-ThPP | cytosol | 2.2.1.6 | BJ6T_RS14160 and BJ6T_RS14170 | -
rxn03194_c0: (S)-2-Aceto-2-hydroxybutanoate pyruvate-lyase (carboxylating) | 2-Oxobutyrate + 2-Hydroxyethyl-ThPP <=> TPP + 2-Aceto-2-hydroxybutanoate | cytosol | 2.2.1.6 | BJ6T_RS14160 and BJ6T_RS14170 | -
rxn05464_c0: trans-Octodec-2-enoyl-ACP:NAD+ oxidoreductase (A-specific) | NADH + H+ + trans-Octodec-2-enoyl-ACP => NAD + Octodecanoyl-ACP | cytosol | 1.3.1.0 | BJ6T_RS34535 and BJ6T_RS03785 and BJ6T_RS24800 and BJ6T_RS40880 | -
rxn01923_c0: 2-Methylpropanoyl-CoA:oxygen 2,3-oxidoreductase | O2 + 2 Isobutyryl-CoA => 2 H2O + 2 Methacrylyl-CoA | cytosol | 1.3.99.2 | BJ6T_RS12665 and BJ6T_RS35695 and BJ6T_RS25815 and BJ6T_RS00695 and BJ6T_RS04890 and BJ6T_RS10360 | -
rxn10255_c0: isotetradecanoyl-Diacylglycerol kinase | ATP + 1,2-Diisotetradecanoyl-sn-glycerol <=> ADP + 1,2-diisotetradecanoyl-sn-glycerol 3-phosphate | cytosol | 2.7.1.107 | BJ6T_RS29215 | -
rxn10222_c0: isotetradecanoyl-phosphatidate cytidylyltransferase | CTP + 1,2-diisotetradecanoyl-sn-glycerol 3-phosphate <=> PPi + H+ + CDP-1,2-diisotetradecanoylglycerol | cytosol | 2.7.7.41 | BJ6T_RS23360 | -
rxn10228_c0: isotetradecanoyl-CDPdiacylglycerol-serine O-phosphatidyltransferase | L-Serine + CDP-1,2-diisotetradecanoylglycerol => CMP + 2 H+ + Diisotetradecanoylphosphatidylserine | cytosol | 2.7.8.8 | BJ6T_RS29130 | -
rxn10234_c0: isotetradecanoyl-phosphatidylserine decarboxylase | 2 H+ + Diisotetradecanoylphosphatidylserine <=> CO2 + Diisotetradecanoylphosphatidylethanolamine | cytosol | 4.1.1.65 | BJ6T_RS29135 | -
rxn10261_c0: isotetradecanoyl-CDPdiacylglycerol:sn-glycerol-3-phosphate 3-phosphatidyltransferase | Glycerol-3-phosphate + CDP-1,2-diisotetradecanoylglycerol <=> CMP + Diisotetradecanoylphosphatidylglycerophosphate | cytosol | 2.7.8.5 | BJ6T_RS27320 and BJ6T_RS08880 | -
rxn10267_c0: isotetradecanoyl-Phosphatidylglycerophosphate phosphohydrolase | H2O + Diisotetradecanoylphosphatidylglycerophosphate => Phosphate + H+ + Diisotetradecanoylphosphatidylglycerol | cytosol | 3.1.3.27 | BJ6T_RS25705 | -
rxn10312_c0: isotetradecanoyl-lipoteichoic acid synthesis (n=24), linked, N-acetylglucosamine substituted | 24 UDP-N-acetylglucosamine + Isotetradecanoyllipoteichoic acid (n=24), linked, unsubstituted <=> 24 UDP + Isotetradecanoyllipoteichoic acid (n=24), linked, N-acetyl-D-glucosamine | cytosol | 2.7.8.- | BJ6T_RS18135 | -
rxn12008_c0: rxn12008 | Isopentenyldiphosphate + all-trans-Heptaprenyl diphosphate => PPi + H+ + Farnesylfarnesylgeraniol | cytosol | 2.5.1.- | - | -
rxn10336_c0: stearoyl-cardiolipin synthase | 2 Phosphatidylglycerol dioctadecanoyl => Glycerol + Stearoylcardiolipin (B. subtilis) | cytosol | - | - | -
rxn00125_c0: S-Adenosyl-L-methionine hydrolase | H+ + 5-Methylthioadenosine + L-Homoserine => H2O + S-Adenosyl-L-methionine | cytosol | 3.3.1.2 | - | -
rxn11944_c0: Methyltransferase | S-Adenosyl-L-methionine + Tetrahydropteroyltri-L-glutamate => S-Adenosyl-homocysteine + H+ + 5-Methyltetrahydropteroyltri-L-glutamate | cytosol | 2.1.1.- | BJ6T_RS37490 and BJ6T_RS30705 and BJ6T_RS19875 | -
rxn04675_c0: menaquinone biosynthesis protein-related | 2-Oxoglutarate + H+ + Isochorismate => CO2 + Pyruvate + SHCHC | cytosol | 2.5.1.64, 4.1.1.71, 4.1.3.- | - | -